Citric Acid Cycle in Weissella viridescens DSM 20410
Subsystem of EMBL GEMs Weissella viridescens DSM 20410, a genome-scale metabolic model of Weissella viridescens DSM 20410. It holds 3 reactions and 4 genes.
The model file names no subsystems; reactions are grouped by the subsystem or pathway that their identifiers have in BiGG, VMH, KEGG or MetaCyc, so a group may be only a fragment of its pathway.

- Citrate -> Acetate + Oxaloacetate in the cytosol. Citrate lyase (EC 4.1.3.6), encoded by WP_057743983.1 and WP_057743986.1 and WP_057743987.1.
- 2-Oxoglutarate + H+ -> CO2 + Succinic semialdehyde in the cytosol. 2 oxoglutarate decarboxylase (EC 4.1.1.71), encoded by WP_057745735.1.
- Flavin adenine dinucleotide reduced + Fumarate -> Flavin adenine dinucleotide oxidized + Succinate in the cytosol. Succinate dehydrogenase (EC 1.3.5.1), no gene assigned.

Genes: WP_057743983.1, WP_057743986.1, WP_057743987.1, WP_057745735.1